# Oxidative Phosphorylation (SMP0440959)

Organism: Escherichia coli O157:H7 str. TW14359
Category: Metabolite Pathway / Metabolic
Propagated by homology from SMP0000936

## Summary
The process of oxidative phosphorylation involves multiple interactions of ubiquinone with succinic acid, resulting in a fumaric acid and ubiquinol. Ubiquinone interacts with succinic acid through a succinate:quinone oxidoreductase resulting in a fumaric acid an ubiquinol. This enzyme has various cofactors, ferroheme b, 2FE-2S, FAD, and 3Fe-4S iron-sulfur cluster. Then 2 ubiquinol interact with oxygen and 4 hydrogen ion through a cytochrome bd-I terminal oxidase resulting in a 4 hydrogen ion transferred into the periplasmic space, 2 water returned into the cytoplasm and 2 ubiquinone, which stay in the inner membrane. The ubiquinone interacts with succinic acid through a succinate:quinone oxidoreductase resulting in a fumaric acid an ubiquinol. Then 2 ubiquinol interacts with oxygen and 4 hydrogen ion through a cytochrome bd-II terminal oxidase resulting in a 4 hydrogen ion transferred into the periplasmic space, 2 water returned into the cytoplasm and 2 ubiquinone, which stay in the inner membrane. The ubiquinone interacts with succinic acid through a succinate:quinone oxidoreductase resulting in a fumaric acid an ubiquinol. The 2 ubiquinol interact with oxygen and 8 hydrogen ion through a cytochrome bo terminal oxidase resulting in a 8 hydrogen ion transferred into the periplasmic space, 2 water returned into the cytoplasm and 2 ubiquinone, which stays in the inner membrane. The ubiquinone then interacts with 5 hydrogen ion through a NADH dependent ubiquinone oxidoreductase I resulting in NAD, hydrogen ion released into the periplasmic space and an ubiquinol. The ubiquinol is then processed reacting with oxygen, and 4 hydrogen through a ion cytochrome bd-I terminal oxidase resulting in 4 hydrogen ions released into the periplasmic space, 2 water molecules into the cytoplasm and 2 ubiquinones. The ubiquinone then interacts with 5 hydrogen ion through a NADH dependent ubiquinone oxidoreductase I resulting in NAD, hydrogen ion released into the periplasmic space and an ubiquinol. The 2 ubiquinol interact with oxygen and 8 hydrogen ion through a cytochrome bo terminal oxidase resulting in a 8 hydrogen ion transferred into the periplasmic space, 2 water returned into the cytoplasm and 2 ubiquinone, which stays in the inner membrane.

## References
PMID 6383359, PMID 8905232, PMID 9278503, PMID 2843510, PMID 16738553